Path2Models BMID000000140583: Lipopolysaccharide biosynthesis
Organism: Burkholderia mallei (strain SAVP1)
20 reactions and 32 genes.
The model assigns no subsystems; reactions are grouped by the KEGG pathway of their KEGG reaction, so a group may be only a fragment of its pathway. Arrows are two-way because the pipeline did not curate directions.

reaction | equation | compartment | EC | gene rule | PMID
MNXR4759_i: D-glycero-beta-D-manno-heptose-7-phosphate aldose-ketose-isomerase | sedoheptulose 7-phosphate(2-) <-> D-glycero-beta-D-manno-heptose 7-phosphate | intracellular | 5.3.1.28 | BMASAVP1_A0023 or BMASAVP1_A0533 | -
MNXR2786_i: D-glycero-beta-D-manno-heptose 1,7-bisphosphate 7-phosphohydrolase | D-glycero-beta-D-manno-heptose 1,7-bisphosphate + H2O <-> D-glycero-beta-D-manno-heptose 1-phosphate + phosphate | intracellular | 3.1.3.82 | BMASAVP1_A0535 or BMASAVP1_A2729 or MetaCyc_GHFL_2728_MONOMER | -
MNXR55602_i: ATP:D-glycero-beta-D-manno-heptose 1-phosphate adenylyltransferase | H(+) + D-glycero-beta-D-manno-heptose 1-phosphate + ATP <-> diphosphate(3-) + ADP-D-glycero-D-manno-heptose(2-) | intracellular | 2.7.7.70 | MetaCyc_GHFL_2566_MONOMER | -
MNXR55011_i: ADP-D-glycero-D-manno-heptose 6-epimerase | ADP-D-glycero-D-manno-heptose(2-) <-> ADP-L-glycero-beta-D-manno-heptose | intracellular | 5.1.3.20 | BMASAVP1_A2565 or MetaCyc_GHFL_2565_MONOMER | -
MNXR3174_i: CTP:3-deoxy-D-manno-octulosonate cytidylyltransferase | H(+) + diphosphate(3-) + CMP-3-deoxy-D-manno-octulosonate <-> CTP(3-) + 3-deoxy-D-manno-octulosonate | intracellular | 2.7.7.38 | BMASAVP1_A0571 or MetaCyc_GHFL_572_MONOMER | -
MNXR3175_i: 3-Deoxy-D-manno-octulosonate-8-phosphate 8-phosphohydrolase | phosphate + 3-deoxy-D-manno-octulosonate <-> 8-phosphonato-3-deoxy-D-manno-oct-2-ulosonate(3-) + H2O | intracellular | 3.1.3.45 | BMASAVP1_A0072 or MetaCyc_GHFL_73_MONOMER | -
MNXR3176_i: phosphoenolpyruvate:D-arabinose-5-phosphate C-(1-carboxyvinyl)transferase (phosphate-hydrolysing, 2-carboxy-2-oxoethyl-forming) | D-arabinose 5-phosphate + H2O + phosphoenolpyruvate <-> 8-phosphonato-3-deoxy-D-manno-oct-2-ulosonate(3-) + phosphate | intracellular | 2.5.1.55, 4.1.2.16 | BMASAVP1_A2194 or MetaCyc_GHFL_2194_MONOMER | -
MNXR9052_i: GTP:D-glycero-alpha-D-manno-heptose 1-phosphate guanylyltransferase | H(+) + D-glycero-alpha-D-manno-heptose 1-phosphate + GTP <-> diphosphate(3-) + GDP-D-glycero-alpha-D-manno-heptose | intracellular | 2.7.7.71 | BMASAVP1_A0534 | -
MNXR37169_i: R05146 | (KDO)2-(lauroyl)-lipid IVA + holo-[acyl-carrier protein] <-> a dodecanoyl-[acp] + (KDO)2-lipid IVA | intracellular | 2.3.1.- | BMASAVP1_A2923 or MetaCyc_GHFL_2922_MONOMER | -
MNXR3620_i: CMP-3-deoxy-D-manno-oct-2-ulosonate:(KDO)-lipid IVA 3-deoxy-D-manno-oct-2-ulosonate transferase | H(+) + CMP + (KDO)2-lipid IVA <-> (KDO)-lipid IVA + CMP-3-deoxy-D-manno-octulosonate | intracellular | 2.4.99.13 | BMASAVP1_A0719 or MetaCyc_GHFL_720_MONOMER | -
MNXR3619_i: CMP-3-deoxy-D-manno-oct-2-ulosonate:lipid IVA 3-deoxy-D-manno-oct-2-ulosonate transferase | H(+) + (KDO)-lipid IVA + CMP <-> lipid IVA(4-) + CMP-3-deoxy-D-manno-octulosonate | intracellular | 2.4.99.12 | BMASAVP1_A0719 or MetaCyc_GHFL_720_MONOMER | -
MNXR5010_i: ATP:2,3,2',3'-tetrakis(3-hydroxytetradecanoyl)-D-glucosaminyl-beta-D-1,6-glucosaminyl-alpha-phosphate 4-O'-phosphotransferase | H(+) + lipid IVA(4-) + ADP <-> lipid A disaccharide + ATP | intracellular | 2.7.1.130 | BMASAVP1_A0569 or MetaCyc_GHFL_570_MONOMER | -
MNXR55674_i: UDP-2,3-bis(3-hydroxytetradecanoyl)glucosamine:2,3-bis-(3-hydroxytetradecanoyl)-alpha-D-glucosaminyl-1-phosphate 2,3-bis(3-hydroxytetradecanoyl)-glucosaminyltransferase | H(+) + lipid A disaccharide + UDP <-> UDP-2,3-bis(3-hydroxytetradecanoyl)-D-glucosamine(2-) + lipid X(2-) | intracellular | 2.4.1.182 | BMASAVP1_A2042 or MetaCyc_GHFL_2042_MONOMER | -
MNXR5314_i: UDP-2,3-bis[(3R)-3-hydroxymyristoyl]-alpha-D-glucosamine 2,3-bis[(3R)-3-hydroxymyristoyl]-beta-D-glucosaminyl 1-phosphate phosphohydrolase | 2 H(+) + lipid X(2-) + UMP(2-) <-> UDP-2,3-bis(3-hydroxytetradecanoyl)-D-glucosamine(2-) + H2O | intracellular | 3.6.1.54 | BMASAVP1_A2163 or MetaCyc_GHFL_2163_MONOMER | -
MNXR36061_i: (3R)-3-hydroxymyristoyl-[acyl-carrier protein]:UDP-3-O-[(3R)-3-hydroxymyristoyl]-alpha-D-glucosamine N-acetyltransferase | UDP-2,3-bis(3-hydroxytetradecanoyl)-D-glucosamine(2-) + holo-[acyl-carrier protein] <-> (3R)-3-Hydroxytetradecanoyl-[acyl-carrier protein] + UDP-3-O-[(3R)-3-hydroxytetradecanoyl]-D-glucosamine(1-) | intracellular | 2.3.1.191 | BMASAVP1_A2045 | -
MNXR36064_i: (R)-3-Hydroxytetradecanoly-[acyl-carrier-protein]:UDP-N-acetyl-glucosamine 3-O-(3-hydroxytetradecanoyl)transferase | UDP-3-O-[(3R)-3-hydroxytetradecanoyl]-N-acetyl-alpha-D-glucosamine + holo-[acyl-carrier protein] <-> (3R)-3-Hydroxytetradecanoyl-[acyl-carrier protein] + UDP-N-acetyl-alpha-D-glucosamine(2-) | intracellular | 2.3.1.129 | BMASAVP1_A2043 | -
MNXR56025_i: UDP-3-O-[(3R)-3-hydroxymyristoyl]-N-acetylglucosamine amidohydrolase | H2O + UDP-3-O-[(3R)-3-hydroxytetradecanoyl]-N-acetyl-alpha-D-glucosamine <-> UDP-3-O-[(3R)-3-hydroxytetradecanoyl]-D-glucosamine(1-) + acetate | intracellular | 3.5.1.108 | BMASAVP1_A0464 or BMASAVP1_A0540 or MetaCyc_GHFL_465_MONOMER or MetaCyc_GHFL_541_MONOMER | -
MNXR9090_i: ATP:D-glycero-alpha-D-manno-heptose 7-phosphate 1-phosphotransferase | H(+) + D-glycero-alpha-D-manno-heptose 1,7-bisphosphate + ADP <-> ATP + D-glycero-alpha-D-manno-heptose 7-phosphate | intracellular | 2.7.1.168 | BMASAVP1_A0532 | -
MNXR19003_i: D-glycero-alpha-D-manno-heptose 7-phosphate aldose-ketose-isomerase | sedoheptulose 7-phosphate(2-) <-> D-glycero-alpha-D-manno-heptose 7-phosphate | intracellular | 5.3.1.28 | BMASAVP1_A0023 or BMASAVP1_A0533 | -
MNXR9056_i: D-glycero-alpha-D-manno-heptose 1,7-bisphosphate 7-phosphohydrolase | H2O + D-glycero-alpha-D-manno-heptose 1,7-bisphosphate <-> D-glycero-alpha-D-manno-heptose 1-phosphate + phosphate | intracellular | 3.1.3.83 | BMASAVP1_A0535 or BMASAVP1_A2729 | -